Primary bile acid biosynthesis in Pseudomonas denitrificans ATCC 13867
Subsystem of Path2Models BMID000000142055, a genome-scale metabolic model of Pseudomonas denitrificans ATCC 13867. It holds 2 reactions and 1 gene.
The model assigns no subsystems; reactions are grouped by the KEGG pathway of their KEGG reaction, so a group may be only a fragment of its pathway. Arrows are two-way because the pipeline did not curate directions.

- (25R)-3alpha,7alpha-dihydroxy-5beta-cholestan-26-oyl-CoA(4-) ⇌ (25S)-3α,7α-dihydroxy-5β-cholestanoyl-CoA in the intracellular. 3alpha,7alpha-dihydroxy-5beta-cholestanoyl-CoA 25-epimerase (EC 5.1.99.4), encoded by H681_12300.
- (25R)-3alpha,7alpha,12alpha-trihydroxy-5beta-cholestan-26-oyl-CoA(4-) ⇌ (25S)-3α,7α,12α-trihydroxy-5β-cholestanoyl-CoA in the intracellular. 3alpha,7alpha,12alpha-trihydroxy-5beta-cholestan-26-oyl-CoA 25-epimerase (EC 5.1.99.4), encoded by H681_12300.